Riboflavin metabolism in Saccharomyces cerevisiae
Subsystem of Saccharomyces cerevisiae-O-971.673428820528 (SandraCastilloPriego/CarveFungi), a genome-scale metabolic model of Saccharomyces cerevisiae. It holds 3 reactions and 2 genes.
The model file names no subsystems; reactions are grouped by the subsystem or pathway that their identifiers have in BiGG, VMH, KEGG or MetaCyc, so a group may be only a fragment of its pathway.

- ATP(4-) + riboflavin(1-) -> ADP(3-) + FMN(3-) + H+ in the cytosol. ATP:riboflavin 5'-phosphotransferase (2.7.1.26), encoded by NP_010522.1. KEGG R00549.
- ATP(4-) + FMN(3-) + H+ -> FAD(3-) + diphosphate(3-) in the cytosol. ATP:FMN adenylyltransferase (2.7.7.2), encoded by NP_010239.1. KEGG R00161.
- FMN(3-) + H2O -> phosphate + riboflavin(1-) in the extracellular. riboflavin-5-phosphate phosphohydrolase (3.1.3.2) (EC 3.1.3.102), no gene assigned. KEGG R00548.